AAA027D23_SEED_model (celawson87/reverseEcology): Terpenoid backbone biosynthesis
Organism: an organism or community that the file does not name
8 reactions and 6 genes.
The model file names no subsystems; reactions are grouped by the subsystem or pathway that their identifiers have in BiGG, VMH, KEGG or MetaCyc, so a group may be only a fragment of its pathway.

1. isopentenyl-diphosphate:NAD(P)+ oxidoreductase (rxn04113_c0), EC 1.17.1.2
   H+ + 1-Hydroxy-2-methyl-2-butenyl 4-diphosphate + NADPH -> Isopentenyldiphosphate + NADP + H2O  (cytosol_0)
   Genes: AAA027D23_CDS_487

2. di-trans,poly-cis-Decaprenyl-diphosphate:isopentenyl-diphosphate (rxn04308_c0), EC 2.5.1.31
   7 Isopentenyldiphosphate + trans,trans,cis-Geranylgeranyl diphosphate -> Bactoprenyl diphosphate + 7 PPi  (cytosol_0)
   Genes: AAA027D23_CDS_708 or AAA027D23_CDS_481

3. dimethyallyl diphosphate:NADP+ oxidoreductase (rxn04996_c0), EC 1.17.1.2
   H+ + 1-Hydroxy-2-methyl-2-butenyl 4-diphosphate + NADPH -> NADP + H2O + DMAPP  (cytosol_0)
   Genes: AAA027D23_CDS_487

4. 1-hydroxy-2-methyl-2-(E)-butenyl 4-diphosphate reductase (ipdp) (rxn08756_c0), EC 1.17.1.2
   H+ + NADH + 1-Hydroxy-2-methyl-2-butenyl 4-diphosphate -> Isopentenyldiphosphate + H2O + NAD  (cytosol_0)
   Genes: AAA027D23_CDS_487

5. 1-hydroxy-2-methyl-2-(E)-butenyl 4-diphosphate reductase (dmpp) (rxn08352_c0), EC 1.17.1.2
   H+ + NADH + 1-Hydroxy-2-methyl-2-butenyl 4-diphosphate -> H2O + NAD + DMAPP  (cytosol_0)
   Genes: AAA027D23_CDS_487

6. CTP: 2-C-Methyl-D-erythritol 4-phosphate cytidylyltransferase (rxn03907_c0), EC 2.7.7.60
   2-C-methyl-D-erythritol4-phosphate + CTP <-> 4--cytidine5-diphospho-2-C-methyl-D-erythritol + PPi  (cytosol_0)
   Genes: AAA027D23_CDS_1042

7. ATP: 4-(Cytidine 5'-diphospho)-2-C-methyl-D-erythritol (rxn03908_c0), EC 2.7.1.148
   4--cytidine5-diphospho-2-C-methyl-D-erythritol + ATP <-> 2-phospho-4--cytidine5-diphospho-2-C-methyl-D-erythritol + ADP  (cytosol_0)
   Genes: AAA027D23_CDS_235

8. 2-Phospho-4-(cytidine 5'-diphospho)-2-C-methyl-D-erythritol (rxn03910_c0), EC 4.6.1.12
   2-phospho-4--cytidine5-diphospho-2-C-methyl-D-erythritol <-> 2-C-methyl-D-erythritol2-4-cyclodiphosphate + CMP  (cytosol_0)
   Genes: AAA027D23_CDS_1041